EMBL GEMs Paraprevotella xylaniphila YIT 11841: Vitamins and Cofactor Biosynthesis
Organism: Paraprevotella xylaniphila YIT 11841
4 reactions and 2 genes.
The model file names no subsystems; reactions are grouped by the subsystem or pathway that their identifiers have in BiGG, VMH, KEGG or MetaCyc, so a group may be only a fragment of its pathway.

1. Hydroxymethylpyrimidine kinase (CTP)
   4-Amino-5-hydroxymethyl-2-methylpyrimidine + CTP -> 4-Amino-2-methyl-5-phosphomethylpyrimidine + CDP + H+  (cytosol)
   Genes: thiD

2. Hydroxymethylpyrimidine kinase (UTP)
   4-Amino-5-hydroxymethyl-2-methylpyrimidine + UTP -> 4-Amino-2-methyl-5-phosphomethylpyrimidine + H+ + UDP  (cytosol)
   Genes: thiD

3. Hydroxymethylpyrimidine kinase (GTP)
   4-Amino-5-hydroxymethyl-2-methylpyrimidine + GTP -> 4-Amino-2-methyl-5-phosphomethylpyrimidine + GDP + H+  (cytosol)
   Genes: thiD

4. Phosphopantothenate-cysteine ligase, EC 6.3.2.5
   D-4'-Phosphopantothenate + CTP + L-Cysteine -> N-((R)-4-Phosphopantothenoyl)-L-cysteine + CDP + H+ + Phosphate  (cytosol)
   Genes: WP_008625169.1